AGORA2 Staphylococcus aureus M0154: Citric acid cycle
Organism: Staphylococcus aureus M0154
21 reactions and 21 genes.

reaction | equation | compartment | EC | gene rule | PMID
ACONTa: aconitase (half-reaction A, Citrate hydro-lyase) | Citrate <=> cis-Aconitate + H2O | cytosol | 4.2.1.3 | UG7_RS14665 and unknown gene | -
ACONTb: aconitase (half-reaction B, Isocitrate hydro-lyase) | cis-Aconitate + H2O <=> Isocitrate | cytosol | 4.2.1.3 | UG7_RS14665 and unknown gene | -
ICDHxi: isocitrate dehydrogenase NAD irreversible | Isocitrate + NAD+ => 2-Oxoglutarate + CO2 + NADH | cytosol | - | - | -
OOR2r: 2-oxoglutarate synthase (rev) | CO2 + Reduced ferredoxin + Succinyl-CoA <=> 2-Oxoglutarate + CoA + Oxidized ferredoxin + H+ | cytosol | 1.2.7.3 | UG7_RS14360 or UG7_RS14365 | -
r0163c: 2-oxoglutarate dehydrogenase | 2-Oxoglutarate + H+ + Thiamine diphosphate => 3-Carboxy-1-hydroxypropyl-ThPP + CO2 | cytosol | 1.2.4.2 | 1158512.3.1340_12.peg or 1158512.3.1341_11.peg | -
3CARLPDH: 3-Carboxy-1-hydroxypropyl-ThPP:lipoamide | 3-Carboxy-1-hydroxypropyl-ThPP + lipoamide <=> S-Succinyldihydrolipoamide + Thiamine diphosphate | cytosol | 1.2.4.2 | 1158512.3.1340_12.peg or 1158512.3.1341_11.peg | -
ICDHy: Isocitrate Dehydrogenase (NADP) | Isocitrate + NADP+ => 2-Oxoglutarate + CO2 + NADPH | cytosol | 1.1.1.42 | 1158512.3.1621_7.peg | -
OAASr: Oxaloacetate synthase, reversible | Citrate + CoA + H+ <=> Acetyl-CoA + H2O + Oxaloacetate | cytosol | 2.3.3.1, 2.3.3.3, 4.1.3.7 | 1158512.3.1622.peg | -
MDH: Malate Dehydrogenase | L-malate + NAD+ <=> H+ + NADH + Oxaloacetate | cytosol | 1.1.1.299, 1.1.1.37 | 1158512.3.185_38.peg | -
PPCK: phosphoenolpyruvate carboxykinase | ATP + Oxaloacetate => ADP + CO2 + Phosphoenolpyruvate | cytosol | 4.1.1.49 | 1158512.3.1712_20.peg | -
SUCD4: succinate dehyrdogenase | FADH2 + Ubiquinone-8 <=> FAD + Ubiquinol-8 | cytosol | 1.3.99.1 | (UG7_RS13650 and UG7_RS13645) or UG7_RS13640 | -
FRD7: fumarate reductase | Fumarate + Ubiquinol-8 => Ubiquinone-8 + Succinate | cytosol | 1.3.99.1 | - | -
SUCD1: succinate dehydrogenase | FAD + Succinate <=> FADH2 + Fumarate | cytosol | 1.3.5.2 | UG7_RS13640 and UG7_RS13650 and UG7_RS13645 | -
FUM: Fumarase | Fumarate + H2O <=> L-malate | cytosol | 4.2.1.2 | 1158512.3.1774_36.peg | -
MALFADOi: (S)-Malate:FAD oxidoreductase, irreversible | FAD + L-malate => FADH2 + Oxaloacetate | cytosol | - | UG7_RS07585 or UG7_RS06400 | -
MDH2: Malate dehydrogenase (ubiquinone 8 as acceptor) | L-malate + Ubiquinone-8 => Oxaloacetate + Ubiquinol-8 | cytosol | 1.1.5.4 | 1158512.3.2304_40.peg | -
MDH3: Malate dehydrogenase (menaquinone 8 as acceptor) | L-malate + Menaquinone 8 => Menaquinol 8 + Oxaloacetate | cytosol | 1.1.5.4 | 1158512.3.2304_40.peg | -
SUCDi: succinate dehydrogenase (irreversible) | Ubiquinone-8 + Succinate => Fumarate + Ubiquinol-8 | cytosol | 1.3.5.2 | 1158512.3.1067_32.peg or 1158512.3.1068_27.peg or 1158512.3.1069_28.peg | -
SUCDimq: succinate dehydrogenase (irreversible) (menaquinone8) | Menaquinone 8 + Succinate => Fumarate + Menaquinol 8 | cytosol | - | 1158512.3.1067_32.peg or 1158512.3.1068_27.peg or 1158512.3.1069_28.peg | -
SUCOAS: succinyl-CoA synthetase (ADP-forming) | ATP + CoA + Succinate <=> ADP + phosphate + Succinyl-CoA | cytosol | 6.2.1.5 | 1158512.3.1170_21.peg or 1158512.3.1171_20.peg | -
r0556ci: succinyl-CoA:enzyme N6-(dihydrolipoyl)lysine S-succinyltransferase, irreversible | dihydrolipoamide + Succinyl-CoA => S-Succinyldihydrolipoamide + CoA | cytosol | - | 1158512.3.1340_12.peg or 1158512.3.1341_11.peg | -

Genes: 1158512.3.1340_12.peg, 1158512.3.1341_11.peg, UG7_RS14665, 1158512.3.1774_36.peg, 1158512.3.1621_7.peg, UG7_RS07585, UG7_RS06400, 1158512.3.185_38.peg, 1158512.3.2304_40.peg, 1158512.3.1622.peg, UG7_RS14360, UG7_RS14365, 1158512.3.1712_20.peg, UG7_RS13640, UG7_RS13650, UG7_RS13645, 1158512.3.1067_32.peg, 1158512.3.1068_27.peg, 1158512.3.1069_28.peg, 1158512.3.1170_21.peg, 1158512.3.1171_20.peg